Pathway: Nucleotide metabolism - Glutamicibacter ectropisis
KEGG pathway gey01232
Organism: Glutamicibacter ectropisis (Prokaryotes > Bacteria > Actinomycetota > Glutamicibacter)
The steps and any description are KEGG's general ones. This genome's genes are matched to them by orthology.
Only part of this genome's gene assignments is listed here.
Class: Pathway map

Deoxyribonucleotide biosynthesis, ADP/GDP/CDP/UDP => dATP/dGTP/dCTP/dUTP (module M00053, complete in this genome):
(1) ADP => dADP. dADP + Thioredoxin disulfide + H2O <=> Thioredoxin + ADP (R02017, EC 1.17.4.1). Catalysed by ribonucleoside-diphosphate reductase alpha chain: nrdE (QMQ05_08740); ribonucleoside-diphosphate reductase beta chain: nrdF (QMQ05_08735).
(2) dADP <=> dATP. ATP + dADP <=> ADP + dATP (R01137, EC 2.7.4.6). Catalysed by nucleoside-diphosphate kinase: ndk (QMQ05_08990).
(3) New starting compound: GDP => dGDP. dGDP + Thioredoxin disulfide + H2O <=> GDP + Thioredoxin (R02019, EC 1.17.4.1). Catalysed by ribonucleoside-diphosphate reductase alpha chain: nrdE; ribonucleoside-diphosphate reductase beta chain: nrdF.
(4) dGDP <=> dGTP. ATP + dGDP <=> ADP + dGTP (R01857, EC 2.7.4.6). Catalysed by nucleoside-diphosphate kinase: ndk.
(5) New starting compound: CDP => dCDP. dCDP + Thioredoxin disulfide + H2O <=> Thioredoxin + CDP (R02024, EC 1.17.4.1). Catalysed by ribonucleoside-diphosphate reductase alpha chain: nrdE; ribonucleoside-diphosphate reductase beta chain: nrdF.
(6) dCDP <=> dCTP. ATP + dCDP <=> ADP + dCTP (R02326, EC 2.7.4.6). Catalysed by nucleoside-diphosphate kinase: ndk.
(7) New starting compound: UDP <=> dUDP. dUDP + Thioredoxin disulfide + H2O <=> Thioredoxin + UDP (R02018, EC 1.17.4.1). Catalysed by ribonucleoside-diphosphate reductase alpha chain: nrdE; ribonucleoside-diphosphate reductase beta chain: nrdF.
(8) dUDP <=> dUTP. ATP + dUDP <=> ADP + dUTP (R02331, EC 2.7.4.6). Catalysed by nucleoside-diphosphate kinase: ndk.

Pyrimidine deoxyribonucleotide biosynthesis, UDP => dTTP (module M00938, complete in this genome):
(1) UDP <=> dUDP. Reaction R02018 (nrdE, nrdF), as in step 7 of module M00053.
(2) dUDP <=> dUTP. Reaction R02331 (ndk), as in step 8 of module M00053.
(3) dUTP => dUMP. dUTP + H2O <=> dUMP + Diphosphate (R02100, EC 3.6.1.23). Catalysed by dUTP diphosphatase: dut (QMQ05_09920).
(4) dUMP => dTMP. Reaction R02101 or R06613.
(5) dTMP => dTDP. ATP + dTMP <=> ADP + dTDP (R02094, EC 2.7.4.9). Catalysed by dTMP kinase: tmk (QMQ05_02600).
(6) dTDP <=> dTTP. ATP + dTDP <=> ADP + dTTP (R02093, EC 2.7.4.6). Catalysed by nucleoside-diphosphate kinase: ndk.

Adenine ribonucleotide biosynthesis, IMP => ADP,ATP (module M00049, complete in this genome):
(1) IMP => N6-(1,2-Dicarboxyethyl)-AMP. Reaction R01135.
(2) N6-(1,2-Dicarboxyethyl)-AMP => AMP. N6-(1,2-Dicarboxyethyl)-AMP <=> Fumarate + AMP (R01083, EC 4.3.2.2). Catalysed by adenylosuccinate lyase: purB (QMQ05_14395).
(3) AMP <=> ADP. Reaction R00127 or R00333.
(4) ADP <=> ATP. ATP + NDP <=> ADP + Nucleoside triphosphate (R00331, EC 2.7.4.6). Catalysed by nucleoside-diphosphate kinase: ndk.

Adenine ribonucleotide degradation, AMP => Urate (module M00958, partly present):
(1) AMP => IMP. Reaction R00181.
(2) IMP => Inosine. IMP + H2O <=> Inosine + Orthophosphate (R01126, EC 3.1.3.5). Catalysed by 5'-nucleotidase: QMQ05_01690.
(3) From the substrate of step 1: AMP => Adenosine. AMP + H2O <=> Adenosine + Orthophosphate (R00183, EC 3.1.3.5). Catalysed by 5'-nucleotidase: QMQ05_01690.
(4) Adenosine => Inosine. Adenosine + H2O <=> Inosine + Ammonia (R01560, EC 3.5.4.4). Catalysed by purine-nucleoside/S-methyl-5'-thioadenosine phosphorylase / adenosine deaminase: pgeF (QMQ05_10140).
(5) Inosine <=> Hypoxanthine. Inosine + Orthophosphate <=> Hypoxanthine + alpha-D-Ribose 1-phosphate (R01863, EC 2.4.2.1). Catalysed by purine-nucleoside/S-methyl-5'-thioadenosine phosphorylase / adenosine deaminase: pgeF.
(6) Hypoxanthine => Xanthine. Hypoxanthine + NAD+ + H2O <=> Xanthine + NADH + H+ (R01768, EC 1.17.1.4). Catalysed by xanthine dehydrogenase large subunit: xdhB (QMQ05_14410).
(7) Xanthine => Urate. Xanthine + NAD+ + H2O <=> Urate + NADH + H+ (R02103, EC 1.17.1.4). Catalysed by xanthine dehydrogenase large subunit: xdhB.

Guanine ribonucleotide biosynthesis, IMP => GDP,GTP (module M00050, partly present):
(1) IMP => Xanthosine 5'-phosphate. Reaction R01130.
(2) Xanthosine 5'-phosphate => GMP. ATP + Xanthosine 5'-phosphate + Ammonia <=> AMP + Diphosphate + GMP (R01230, EC 6.3.5.2). Catalysed by GMP synthase (glutamine-hydrolysing): guaA (QMQ05_11220). Alternatively: ATP + Xanthosine 5'-phosphate + L-Glutamine + H2O <=> AMP + Diphosphate + GMP + L-Glutamate (R01231, EC 6.3.5.2). Catalysed by GMP synthase (glutamine-hydrolysing): guaA.
(3) GMP <=> GDP. ATP + GMP <=> ADP + GDP (R00332, EC 2.7.4.8). Catalysed by guanylate kinase: gmk (QMQ05_08385).
(4) GDP <=> GTP. ATP + GDP <=> ADP + GTP (R00330, EC 2.7.4.6). Catalysed by nucleoside-diphosphate kinase: ndk.

Pyrimidine ribonucleotide biosynthesis, UMP => UDP/UTP,CDP/CTP (module M00052, partly present):
(1) UMP <=> UDP. ATP + UMP <=> ADP + UDP (R00158, EC 2.7.4.22). Catalysed by uridylate kinase: pyrH (QMQ05_04450).
(2) UDP <=> UTP. ATP + UDP <=> ADP + UTP (R00156, EC 2.7.4.6). Catalysed by nucleoside-diphosphate kinase: ndk.
(3) UTP => CTP. Reaction R00571 or R00573.
(4) CTP <=> CDP. ATP + CDP <=> ADP + CTP (R00570, EC 2.7.4.6). Catalysed by nucleoside-diphosphate kinase: ndk.

Guanine ribonucleotide degradation, GMP => Urate (module M00959, partly present):
(1) GMP => Guanosine. GMP + H2O <=> Guanosine + Orthophosphate (R01227, EC 3.1.3.5). Catalysed by 5'-nucleotidase: QMQ05_01690.
(2) Guanosine <=> Guanine. Guanosine + Orthophosphate <=> Guanine + alpha-D-Ribose 1-phosphate (R02147, EC 2.4.2.1). Catalysed by purine-nucleoside/S-methyl-5'-thioadenosine phosphorylase / adenosine deaminase: pgeF.
(3) Guanine => Xanthine. Reaction R01676.
(4) Xanthine => Urate. Reaction R02103 (xdhB), as in step 7 of module M00958.

Further reactions:
* Adenine => Hypoxanthine. Adenine + H2O <=> Hypoxanthine + Ammonia (R01244, EC 3.5.4.2). Catalysed by adenine deaminase: QMQ05_03160.
* Hypoxanthine => IMP. IMP + Diphosphate <=> Hypoxanthine + 5-Phospho-alpha-D-ribose 1-diphosphate (R01132, EC 2.4.2.8). Catalysed by hypoxanthine phosphoribosyltransferase: hpt (QMQ05_00490).
* dGMP => Deoxyguanosine. dGMP + H2O <=> Deoxyguanosine + Orthophosphate (R01968, EC 3.1.3.5). Catalysed by 5'-nucleotidase: QMQ05_01690.
* Guanine => GMP. GMP + Diphosphate <=> Guanine + 5-Phospho-alpha-D-ribose 1-diphosphate (R01229, EC 2.4.2.8). Catalysed by hypoxanthine phosphoribosyltransferase: hpt.
* dGMP <=> dGDP. ATP + dGMP <=> ADP + dGDP (R02090, EC 2.7.4.8). Catalysed by guanylate kinase: gmk.
* Uracil => UMP. UMP + Diphosphate <=> Uracil + 5-Phospho-alpha-D-ribose 1-diphosphate (R00966, EC 2.4.2.9). Catalysed by uracil phosphoribosyltransferase: upp (QMQ05_02385); pyrimidine operon attenuation protein / uracil phosphoribosyltransferase: pyrR (QMQ05_08425).
* UMP => Uridine. UMP + H2O <=> Uridine + Orthophosphate (R00963, EC 3.1.3.5). Catalysed by 5'-nucleotidase: QMQ05_01690.
* CMP => Cytidine. CMP + H2O <=> Cytidine + Orthophosphate (R00511, EC 3.1.3.5). Catalysed by 5'-nucleotidase: QMQ05_01690.
* CMP <=> CDP. ATP + CMP <=> ADP + CDP (R00512, EC 2.7.4.25). Catalysed by CMP/dCMP kinase: cmk (QMQ05_05470).
* dUMP => dUDP. ATP + dUMP <=> ADP + dUDP (R02098, EC 2.7.4.9). Catalysed by dTMP kinase: tmk.
* dUMP => Deoxyuridine. dUMP + H2O <=> Deoxyuridine + Orthophosphate (R02102, EC 3.1.3.5). Catalysed by 5'-nucleotidase: QMQ05_01690.
* dCMP => Deoxycytidine. dCMP + H2O <=> Deoxycytidine + Orthophosphate (R01664, EC 3.1.3.5). Catalysed by 5'-nucleotidase: QMQ05_01690.
* dCMP <=> dCDP. ATP + dCMP <=> ADP + dCDP (R01665, EC 2.7.4.25). Catalysed by CMP/dCMP kinase: cmk.
* dCTP => dUTP. dCTP + H2O <=> dUTP + Ammonia (R02325, EC 3.5.4.13). Catalysed by dCTP deaminase: dcd (QMQ05_12620).
* dTMP => Thymidine. dTMP + H2O <=> Thymidine + Orthophosphate (R01569, EC 3.1.3.5). Catalysed by 5'-nucleotidase: QMQ05_01690.
* Adenosine <=> Adenine. Adenosine + Orthophosphate <=> Adenine + alpha-D-Ribose 1-phosphate (R01561, EC 2.4.2.1). Catalysed by purine-nucleoside/S-methyl-5'-thioadenosine phosphorylase / adenosine deaminase: pgeF.
* Xanthine => Xanthosine 5'-phosphate. Xanthosine 5'-phosphate + Diphosphate <=> Xanthine + 5-Phospho-alpha-D-ribose 1-diphosphate (R02142, EC 2.4.2.8). Catalysed by hypoxanthine phosphoribosyltransferase: hpt.
* Xanthosine 5'-phosphate => Xanthosine. Xanthosine 5'-phosphate + H2O <=> Xanthosine + Orthophosphate (R02719, EC 3.1.3.5). Catalysed by 5'-nucleotidase: QMQ05_01690.
* XTP => Xanthosine 5'-phosphate. XTP + H2O <=> Xanthosine 5'-phosphate + Diphosphate (R02720, EC 3.6.1.66). Catalysed by XTP/dITP diphosphohydrolase: rdgB (QMQ05_06265).
* dIDP <=> dITP. ATP + dIDP <=> ADP + dITP (R03530, EC 2.7.4.6). Catalysed by nucleoside-diphosphate kinase: ndk.
* dITP => 2'-Deoxyinosine 5'-phosphate. dITP + H2O <=> 2'-Deoxyinosine 5'-phosphate + Diphosphate (R03531, EC 3.6.1.66). Catalysed by XTP/dITP diphosphohydrolase: rdgB.
* 2'-Deoxyinosine 5'-phosphate => Deoxyinosine. 2'-Deoxyinosine 5'-phosphate + H2O <=> Deoxyinosine + Orthophosphate (R12958, EC 3.1.3.5). Catalysed by 5'-nucleotidase: QMQ05_01690.
* IDP <=> ITP. ATP + IDP <=> ADP + ITP (R00722, EC 2.7.4.6). Catalysed by nucleoside-diphosphate kinase: ndk.
* dAMP => Deoxyadenosine. dAMP + H2O <=> Deoxyadenosine + Orthophosphate (R02088, EC 3.1.3.5). Catalysed by 5'-nucleotidase: QMQ05_01690.

Modules complete in this genome:
* Adenine ribonucleotide biosynthesis, IMP => ADP,ATP (M00049)
* Deoxyribonucleotide biosynthesis, ADP/GDP/CDP/UDP => dATP/dGTP/dCTP/dUTP (M00053)
* Pyrimidine deoxyribonucleotide biosynthesis, UDP => dTTP (M00938)
